One subsystem of KBase model GCF_001606005.1, a genome-scale metabolic model of Brevibacterium linens: 62 reactions and 63 genes.
The model file names no subsystems; reactions are grouped by the subsystem or pathway that their identifiers have in BiGG, VMH, KEGG or MetaCyc, so a group may be only a fragment of its pathway.

- H+ [extracellular space] + Fumarate [extracellular space] ⇌ H+ [cytosol] + Fumarate [cytosol]. Transport of dicarboxylates, extracellular (EC 2.A.56.-.-), encoded by A2T55_RS01545 and A2T55_RS11285.
- Succinate [extracellular space] + H+ [extracellular space] ⇌ Succinate [cytosol] + H+ [cytosol]. Transport of succinate, extracellular (EC 2.A.56.-.-), encoded by A2T55_RS01545 and A2T55_RS11285.
- H2O [cytosol] + ATP [cytosol] + L-methionine R-oxide [extracellular space] → ADP [cytosol] + Phosphate [cytosol] + H+ [cytosol] + L-methionine R-oxide [cytosol]. L-methionine R-oxide transport via ABC system, encoded by A2T55_RS13665 and A2T55_RS13660.
- H2O [cytosol] + ATP [cytosol] + Pb [cytosol] → ADP [cytosol] + Phosphate [cytosol] + H+ [cytosol] + Pb [extracellular space]. Lead (Pb+2) ABC transporter, encoded by A2T55_RS14335 and A2T55_RS17060 and A2T55_RS06680 and A2T55_RS15440.
- H2O [cytosol] + ATP [cytosol] + L-alanylglycine [extracellular space] → ADP [cytosol] + Phosphate [cytosol] + H+ [cytosol] + L-alanylglycine [cytosol]. oligopeptide-transporting ATPase (EC 3.6.3.23, 3.A.1.5.-), encoded by (A2T55_RS12315 and A2T55_RS16230 and A2T55_RS07830 and A2T55_RS15110 and A2T55_RS13810) or (A2T55_RS07820 and A2T55_RS15120 and A2T55_RS12305).
- H2O [cytosol] + ATP [cytosol] + ala-L-Thr-L [extracellular space] → ADP [cytosol] + Phosphate [cytosol] + H+ [cytosol] + ala-L-Thr-L [cytosol]. Dipeptide transport via ABC system (ala-thr) (EC 3.A.1.5.-), encoded by (A2T55_RS12315 and A2T55_RS16230 and A2T55_RS07830 and A2T55_RS15110 and A2T55_RS13810) or (A2T55_RS15120 and A2T55_RS07820 and A2T55_RS12305).
- PPi [cytosol] + H+ [cytosol] → PPi [extracellular space] + H+ [extracellular space]. phosphate ABC transporter permease protein, encoded by A2T55_RS15695 and A2T55_RS02425 and A2T55_RS15230.
- H2O [cytosol] + ATP [cytosol] + ala-L-glu-L [extracellular space] → ADP [cytosol] + Phosphate [cytosol] + H+ [cytosol] + ala-L-glu-L [cytosol]. Dipeptide transport via ABC system (ala-glu) (EC 3.A.1.5.-), encoded by (A2T55_RS12315 and A2T55_RS16230 and A2T55_RS07830 and A2T55_RS15110 and A2T55_RS13810) or (A2T55_RS15120 and A2T55_RS07820 and A2T55_RS12305).
- Phosphoenolpyruvate [cytosol] + Salicin [extracellular space] ⇌ Pyruvate [cytosol] + Salicin-6P [cytosol]. salicin transport via PEP:Pyr PTS, encoded by A2T55_RS12665 and A2T55_RS12670.
- H2O [cytosol] + ATP [cytosol] + Cys-Gly [extracellular space] → ADP [cytosol] + Phosphate [cytosol] + H+ [cytosol] + Cys-Gly [cytosol]. oligopeptide-transporting ATPase (EC 3.6.3.23, 3.A.1.5.-), encoded by (A2T55_RS12315 and A2T55_RS16230 and A2T55_RS07830 and A2T55_RS15110 and A2T55_RS13810) or (A2T55_RS07820 and A2T55_RS15120 and A2T55_RS12305).
- NH3 [extracellular space] ⇌ NH3 [cytosol]. Ammonia transport via diffusion, encoded by A2T55_RS11905.
- H2O [cytosol] + ATP [cytosol] + Gly-Met [extracellular space] → ADP [cytosol] + Phosphate [cytosol] + H+ [cytosol] + Gly-Met [cytosol]. oligopeptide-transporting ATPase (EC 3.6.3.23, 3.A.1.5.-), encoded by (A2T55_RS12315 and A2T55_RS16230 and A2T55_RS07830 and A2T55_RS15110 and A2T55_RS13810) or (A2T55_RS07820 and A2T55_RS15120 and A2T55_RS12305).
- 0.5 O2 [cytosol] + 2.5 H+ [cytosol] + Ubiquinol-8 [cytosol] → H2O [cytosol] + 2.5 H+ [extracellular space] + Ubiquinone-8 [cytosol]. cytochrome oxidase bo3 (ubiquinol-8: 2.5 protons), encoded by (A2T55_RS10530 and A2T55_RS10525) or A2T55_RS12765 or (A2T55_RS09060 and A2T55_RS09065) or A2T55_RS10520.
- H2O [cytosol] + ATP [cytosol] + ala-L-asp-L [extracellular space] → ADP [cytosol] + Phosphate [cytosol] + H+ [cytosol] + ala-L-asp-L [cytosol]. oligopeptide-transporting ATPase (EC 3.6.3.23, 3.A.1.5.-), encoded by (A2T55_RS12315 and A2T55_RS16230 and A2T55_RS07830 and A2T55_RS15110 and A2T55_RS13810) or (A2T55_RS15120 and A2T55_RS07820 and A2T55_RS12305).
- H2O [cytosol] + ATP [cytosol] + Gly-Phe [extracellular space] → ADP [cytosol] + Phosphate [cytosol] + H+ [cytosol] + Gly-Phe [cytosol]. Gly-Phe ABC transporters (EC 3.A.1.5.-), encoded by (A2T55_RS12315 and A2T55_RS16230 and A2T55_RS07830 and A2T55_RS15110 and A2T55_RS13810) or (A2T55_RS07820 and A2T55_RS15120 and A2T55_RS12305).
- H2O [cytosol] + ATP [cytosol] + Ferrichrome [extracellular space] → ADP [cytosol] + Phosphate [cytosol] + H+ [cytosol] + Ferrichrome [cytosol]. ferrichrome transport via ABC system, encoded by A2T55_RS06585 and A2T55_RS06580 and A2T55_RS06575.
- H2O [cytosol] + ATP [cytosol] + Gly-Cys [extracellular space] → ADP [cytosol] + Phosphate [cytosol] + H+ [cytosol] + Gly-Cys [cytosol]. Gly-Cys ABC transporters (EC 3.A.1.5.-), encoded by (A2T55_RS12315 and A2T55_RS16230 and A2T55_RS07830 and A2T55_RS15110 and A2T55_RS13810) or (A2T55_RS07820 and A2T55_RS15120 and A2T55_RS12305).
- H+ [extracellular space] + XAN [extracellular space] ⇌ H+ [cytosol] + XAN [cytosol]. Xanthine ion-coupled transport (EC 2.A.40.-.-), encoded by A2T55_RS01090.
- H2O [cytosol] + ATP [cytosol] + Gly-Gln [extracellular space] → ADP [cytosol] + Phosphate [cytosol] + H+ [cytosol] + Gly-Gln [cytosol]. oligopeptide-transporting ATPase (EC 3.6.3.23, 3.A.1.5.-), encoded by (A2T55_RS12315 and A2T55_RS16230 and A2T55_RS07830 and A2T55_RS15110 and A2T55_RS13810) or (A2T55_RS15120 and A2T55_RS07820 and A2T55_RS12305).
- H+ [extracellular space] + Allantoin [extracellular space] ⇌ H+ [cytosol] + Allantoin [cytosol]. allantoin transport in via proton symport, encoded by A2T55_RS02175.
- H+ [extracellular space] + Cytosine [extracellular space] ⇌ H+ [cytosol] + Cytosine [cytosol]. cytosine transport in via proton symport, encoded by A2T55_RS02175.
- Glycine [extracellular space] + Na+ [extracellular space] ⇌ Glycine [cytosol] + Na+ [cytosol]. glycine reversible transport via sodium symport, encoded by A2T55_RS01115 and A2T55_RS08450.
- H+ [extracellular space] + D-Galactonate [extracellular space] ⇌ H+ [cytosol] + D-Galactonate [cytosol]. D-galactonate transport via proton symport, reversible, encoded by A2T55_RS01185.
- H+ [extracellular space] + Thiamin [extracellular space] ⇌ H+ [cytosol] + Thiamin [cytosol]. Thiamine transporter, encoded by A2T55_RS02175.
- H2O [cytosol] + ATP [cytosol] + Thyminose [extracellular space] → ADP [cytosol] + Phosphate [cytosol] + H+ [cytosol] + Thyminose [cytosol]. monosaccharide-transporting ATPase (EC 3.6.3.17), encoded by A2T55_RS13040 and A2T55_RS13045.
- Phosphate [cytosol] + H+ [cytosol] → Phosphate [extracellular space] + H+ [extracellular space]. Inorganic phosphate transporter (EC 2.A.20.-.-), encoded by A2T55_RS15695 and A2T55_RS02425 and A2T55_RS15230.
- L-Alanine [extracellular space] + Na+ [extracellular space] ⇌ L-Alanine [cytosol] + Na+ [cytosol]. Alanine-Sodium symporter, encoded by A2T55_RS16245.
- Zn2+ [cytosol] + H+ [extracellular space] + K+ [extracellular space] ⇌ Zn2+ [extracellular space] + H+ [cytosol] + K+ [cytosol]. ZN2t4, encoded by A2T55_RS16725.
- H2O [cytosol] + ATP [cytosol] + Gly-Tyr [extracellular space] → ADP [cytosol] + Phosphate [cytosol] + H+ [cytosol] + Gly-Tyr [cytosol]. Gly-Try ABC transporters (EC 3.A.1.5.-), encoded by (A2T55_RS12315 and A2T55_RS16230 and A2T55_RS07830 and A2T55_RS15110 and A2T55_RS13810) or (A2T55_RS07820 and A2T55_RS15120 and A2T55_RS12305).
- H+ [cytosol] + Na+ [extracellular space] ⇌ H+ [extracellular space] + Na+ [cytosol]. Proton sodium antiport, encoded by A2T55_RS16530 or A2T55_RS16530.
- Co2+ [cytosol] ⇌ Co2+ [extracellular space]. cobalt transport in/out via permease (no H+), encoded by A2T55_RS13910.
- H2O [cytosol] + ATP [cytosol] + L-Methionine S-oxide [extracellular space] → ADP [cytosol] + Phosphate [cytosol] + H+ [cytosol] + L-Methionine S-oxide [cytosol]. L-methionine S-oxide transport via ABC system, encoded by A2T55_RS13665 and A2T55_RS13660.
- 2-Oxoglutarate [extracellular space] + H+ [extracellular space] ⇌ 2-Oxoglutarate [cytosol] + H+ [cytosol]. Transport of a-ketoglutarate, extracellular (EC 2.A.1.6.-), encoded by A2T55_RS12690.
- H2O [cytosol] + ATP [cytosol] + Ala-Leu [extracellular space] → ADP [cytosol] + Phosphate [cytosol] + H+ [cytosol] + Ala-Leu [cytosol]. oligopeptide-transporting ATPase (EC 3.6.3.23, 3.A.1.5.-), encoded by (A2T55_RS12315 and A2T55_RS16230 and A2T55_RS07830 and A2T55_RS15110 and A2T55_RS13810) or (A2T55_RS07820 and A2T55_RS15120 and A2T55_RS12305).
- H+ [extracellular space] + K+ [extracellular space] + Cd2+ [cytosol] ⇌ H+ [cytosol] + K+ [cytosol] + Cd2+ [extracellular space]. cadminum transport out via antiport, encoded by A2T55_RS16725.
- H2O [cytosol] + ATP [cytosol] + gly-asp-L [extracellular space] → ADP [cytosol] + Phosphate [cytosol] + H+ [cytosol] + gly-asp-L [cytosol]. oligopeptide-transporting ATPase (EC 3.6.3.23), encoded by (A2T55_RS12315 and A2T55_RS16230 and A2T55_RS07830 and A2T55_RS15110 and A2T55_RS13810) or (A2T55_RS07820 and A2T55_RS15120 and A2T55_RS12305).
- H+ [extracellular space] + Nitrate [extracellular space] ⇌ H+ [cytosol] + Nitrate [cytosol]. nitrate transport in via proton symport, encoded by A2T55_RS08640 and A2T55_RS15905.
- H+ [extracellular space] + HYXN [extracellular space] ⇌ H+ [cytosol] + HYXN [cytosol]. Hypoxanthine ion-coupled transport, encoded by A2T55_RS04420.
- H2O [cytosol] + ATP [cytosol] + gly-pro-L [extracellular space] → ADP [cytosol] + Phosphate [cytosol] + H+ [cytosol] + gly-pro-L [cytosol]. Dipeptide transport via ABC system (gly-pro-L) (EC 3.A.1.5.-), encoded by (A2T55_RS12315 and A2T55_RS16230 and A2T55_RS07830 and A2T55_RS15110 and A2T55_RS13810) or (A2T55_RS15120 and A2T55_RS07820 and A2T55_RS12305).
- Sulfate [extracellular space] + H+ [extracellular space] ⇌ Sulfate [cytosol] + H+ [cytosol]. sulfate transport in via proton symport (EC 2.A.53.-.-), encoded by A2T55_RS12480 and A2T55_RS12450.
- 0.5 O2 [cytosol] + 6 H+ [cytosol] + 2 Cytochrome c2+ [cytosol] ⇌ H2O [cytosol] + 4 H+ [extracellular space] + 2 Cytochrome c3+ [cytosol]. cytochrome-c oxidase (H+/e- = 2) (EC 1.9.3.1), encoded by A2T55_RS09035 and A2T55_RS09075 and A2T55_RS09040.
- H2O [cytosol] + ATP [cytosol] + D-Ribose [cytosol] → ADP [cytosol] + Phosphate [cytosol] + H+ [cytosol] + D-Ribose [extracellular space]. D-ribose transport out via ABC system (EC 3.A.1.2.-), encoded by A2T55_RS13040 and A2T55_RS13045.
- H2O [cytosol] + ATP [cytosol] + Gly-Leu [extracellular space] → ADP [cytosol] + Phosphate [cytosol] + H+ [cytosol] + Gly-Leu [cytosol]. Gly-Leu ABC transporters (EC 3.A.1.5.-), encoded by (A2T55_RS12315 and A2T55_RS16230 and A2T55_RS07830 and A2T55_RS15110 and A2T55_RS13810) or (A2T55_RS15120 and A2T55_RS07820 and A2T55_RS12305).
- H2O [cytosol] + ATP [cytosol] + BIOT [extracellular space] → ADP [cytosol] + Phosphate [cytosol] + H+ [cytosol] + BIOT [cytosol]. Biotin ABC transporter, encoded by A2T55_RS13350.
- O2 [extracellular space] ⇌ O2 [cytosol]. O2 transport via diffusion, no gene assigned.
- H+ [extracellular space] + Choline [extracellular space] ⇌ H+ [cytosol] + Choline [cytosol]. choline transport via proton symport, encoded by A2T55_RS11930 and A2T55_RS14460 and A2T55_RS03510 and A2T55_RS02325.
- H2O [cytosol] + ATP [cytosol] + gly-glu-L [extracellular space] → ADP [cytosol] + Phosphate [cytosol] + H+ [cytosol] + gly-glu-L [cytosol]. Dipeptide transport via ABC system (gly-glu), encoded by (A2T55_RS12315 and A2T55_RS16230 and A2T55_RS07830 and A2T55_RS15110 and A2T55_RS13810) or (A2T55_RS07820 and A2T55_RS15120 and A2T55_RS12305).
- H2O [cytosol] + ATP [cytosol] + Ala-Gln [extracellular space] → ADP [cytosol] + Phosphate [cytosol] + H+ [cytosol] + Ala-Gln [cytosol]. oligopeptide-transporting ATPase (EC 3.6.3.23, 3.A.1.5.-), encoded by (A2T55_RS12315 and A2T55_RS16230 and A2T55_RS07830 and A2T55_RS15110 and A2T55_RS13810) or (A2T55_RS15120 and A2T55_RS07820 and A2T55_RS12305).
- H+ [extracellular space] + Uracil [extracellular space] ⇌ H+ [cytosol] + Uracil [cytosol]. Uracil permease (EC 2.A.40.-.-), encoded by A2T55_RS02175.
- H2O [cytosol] + ATP [cytosol] + met-L-ala-L [extracellular space] → ADP [cytosol] + Phosphate [cytosol] + H+ [cytosol] + met-L-ala-L [cytosol]. Dipeptide transport via ABC system (met-ala) (EC 3.A.1.5.-), encoded by (A2T55_RS12315 and A2T55_RS16230 and A2T55_RS07830 and A2T55_RS15110 and A2T55_RS13810) or (A2T55_RS07820 and A2T55_RS15120 and A2T55_RS12305).
- H2O [cytosol] + ATP [cytosol] + gly-asn-L [extracellular space] → ADP [cytosol] + Phosphate [cytosol] + H+ [cytosol] + gly-asn-L [cytosol]. Dipeptide transport via ABC system (gly-asn) (EC 3.A.1.5.-), encoded by (A2T55_RS12315 and A2T55_RS16230 and A2T55_RS07830 and A2T55_RS15110 and A2T55_RS13810) or (A2T55_RS07820 and A2T55_RS15120 and A2T55_RS12305).
- H2O [cytosol] + ATP [cytosol] + Ala-His [extracellular space] → ADP [cytosol] + Phosphate [cytosol] + H+ [cytosol] + Ala-His [cytosol]. oligopeptide-transporting ATPase (EC 3.6.3.23, 3.A.1.5.-), encoded by (A2T55_RS12315 and A2T55_RS16230 and A2T55_RS07830 and A2T55_RS15110 and A2T55_RS13810) or (A2T55_RS07820 and A2T55_RS15120 and A2T55_RS12305).
- H+ [extracellular space] + L-Inositol [extracellular space] ⇌ H+ [cytosol] + L-Inositol [cytosol]. Myo-inositol transporter 1, encoded by A2T55_RS03930.
- CO2 [extracellular space] ⇌ CO2 [cytosol]. CO2 transporter via diffusion, no gene assigned.
- 4-Hydroxy-benzylalcohol [cytosol] → 4-Hydroxy-benzylalcohol [extracellular space]. transport of 4-hydroxybenzyl alcohol [extraorganism-cytosol](passive), no gene assigned.
- Cl- [extracellular space] → Cl- [cytosol]. chlorideion transport out via diffusion, no gene assigned.
- H2O [cytosol] + ATP [cytosol] + Cu2+ [extracellular space] → ADP [cytosol] + Phosphate [cytosol] + Cu2+ [cytosol] + H+ [cytosol]. Copper transport via ABC system, encoded by A2T55_RS14335 and A2T55_RS17060 and A2T55_RS06680 and A2T55_RS15440.
- H2O [cytosol] + ATP [cytosol] + Cu2+ [cytosol] → ADP [cytosol] + Phosphate [cytosol] + Cu2+ [extracellular space] + H+ [cytosol]. Copper-transporting ATPase (EC 3.6.3.-, 3.6.3.4, 3.A.3.-.-), encoded by A2T55_RS14335 and A2T55_RS17060 and A2T55_RS06680 and A2T55_RS15440.
- H2O [cytosol] + ATP [cytosol] + Mg [extracellular space] → ADP [cytosol] + Phosphate [cytosol] + H+ [cytosol] + Mg [cytosol]. Mg2+-importing ATPase (EC 3.6.3.2, 7.2.2.m), no gene assigned.
- Mg [cytosol] ⇌ Mg [extracellular space]. magnesium transport in/out via permease (no H+) (EC 1.A.35.-.-), encoded by A2T55_RS13910.
- L-Proline [cytosol] ⇌ L-Proline [extracellular space]. EX_pro_L_e, encoded by A2T55_RS02715 and A2T55_RS01295 and A2T55_RS13940 and A2T55_RS00250 and A2T55_RS06655 and A2T55_RS06805.
- H+ [extracellular space] + L-Proline [extracellular space] ⇌ H+ [cytosol] + L-Proline [cytosol]. L-proline transport in via proton symport, encoded by A2T55_RS02715 and A2T55_RS01295 and A2T55_RS13940 and A2T55_RS00250 and A2T55_RS06655 and A2T55_RS06805.

Subsystem: Transport